One subsystem of Lactobacillus backii strain TMW 1.1992 (Tjmoutinho/Lactobacillus), a genome-scale metabolic model of Loigolactobacillus backii: 5 reactions and 4 genes.
The model file names no subsystems; reactions are grouped by the subsystem or pathway that their identifiers have in BiGG, VMH, KEGG or MetaCyc, so a group may be only a fragment of its pathway.

1. maltose glucohydrolase, EC 3.2.1.20
   H2O + Maltose -> 2 D-Glucose  (cytosol)
   Genes: 375175_._22_._peg_._1978

2. alpha,alpha-Trehalose:orthophosphate beta-D-glucosyltransferase, EC 2.4.1.64
   Phosphate + TRHL <-> D-Glucose + beta-D-Glucose 1-phosphate  (cytosol)
   Genes: 375175_._22_._peg_._2160 and 375175_._22_._peg_._2160

3. Maltose:phosphate 1-beta-D-glucosyltransferase, EC 2.4.1.8
   Phosphate + Maltose <-> D-Glucose + beta-D-Glucose 1-phosphate  (cytosol)
   Genes: 375175_._22_._peg_._2160 and 375175_._22_._peg_._2160

4. beta-D-Glucose 1-phosphate 1,6-phosphomutase, EC 5.4.2.6
   beta-D-Glucose 1-phosphate <-> beta-D-Glucose 6-phosphate  (cytosol)
   Genes: 375175_._22_._peg_._2158 or 375175_._22_._peg_._2158

5. 3-phospho-D-glyceroyl-phosphate:alpha-D-glucose-1-phosphate 6-phosphotransferase, EC 2.7.1.106
   H+ + Glucose-1-phosphate + 1,3-Bisphospho-D-glycerate <-> 3-Phosphoglycerate + alpha-D-glucose-1,6-biphosphate  (cytosol)
   Genes: 375175_._22_._peg_._917

Genes: 375175_._22_._peg_._1978, 375175_._22_._peg_._2160, 375175_._22_._peg_._917, 375175_._22_._peg_._2158

Subsystem: Starch and sucrose metabolism